Path2Models BMID000000141918: Glycerophospholipid metabolism
Organism: Corynebacterium jeikeium (strain K411)
11 reactions and 15 genes.
The model assigns no subsystems; reactions are grouped by the KEGG pathway of their KEGG reaction, so a group may be only a fragment of its pathway. Arrows are two-way because the pipeline did not curate directions.

1. sn-Glycero-3-phosphoethanolamine glycerophosphohydrolase (MNXR2803_i), EC 3.1.4.2, 3.1.4.46
   H2O + sn-glycero-3-phosphoethanolamine zwitterion ⇌ H(+) + ethanolamine + sn-glycerol 3-phosphate(2-)  (intracellular)
   Genes: jk0114 or jk0886

2. acyl-CoA:sn-glycerol-3-phosphate 1-O-acyltransferase (MNXR6027_i), EC 2.3.1.15
   CoA + 1-acyl-sn-glycerol 3-phosphate ⇌ acyl-CoA + sn-glycerol 3-phosphate(2-)  (intracellular)
   Genes: jk0050

3. acyl-CoA:1-acyl-sn-glycerol-3-phosphate 2-O-acyltransferase (MNXR7806_i), EC 2.3.1.51
   a 1,2-diacylglycerol-3-phosphate + CoA ⇌ 1-acyl-sn-glycerol 3-phosphate + acyl-CoA  (intracellular)
   Genes: jk0729 or MetaCyc_GJ8V_2000_MONOMER

4. sn-Glycerol-3-phosphate:NAD+ 2-oxidoreductase (MNXR2438_i), EC 1.1.1.261, 1.1.1.8, 1.1.1.94
   H(+) + NADH(2-) + glycerone phosphate ⇌ sn-glycerol 3-phosphate(2-) + NAD(+)  (intracellular)
   Genes: jk0920 or jk1218

5. sn-Glycerol-3-phosphate:NADP+ 2-oxidoreductase (MNXR2439_i), EC 1.1.1.261, 1.1.1.94
   H(+) + NADPH + glycerone phosphate ⇌ NADP(+) + sn-glycerol 3-phosphate(2-)  (intracellular)
   Genes: jk0920 or jk1218 or MetaCyc_GJ8V_1260_MONOMER

6. sn-Glycero-3-phosphocholine glycerophosphohydrolase (MNXR2802_i), EC 3.1.4.2, 3.1.4.46
   H2O + L-alpha-glycerophosphocholine ⇌ H(+) + sn-glycerol 3-phosphate(2-) + choline  (intracellular)
   Genes: jk0114 or jk0886

7. CDP-diacylglycerol:sn-glycerol-3-phosphate 3-phosphatidyltransferase (MNXR1099_i), EC 2.7.8.5
   H(+) + CMP + 3-(3-sn-phosphatidyl)-sn-glycerol 1-phosphate ⇌ a CDP-diacylglycerol + sn-glycerol 3-phosphate(2-)  (intracellular)
   Genes: jk1064 or jk1124 or MetaCyc_GJ8V_1166_MONOMER

8. CTP:phosphatidate cytidyltransferase (MNXR5890_i), EC 2.7.7.41
   H(+) + diphosphate(3-) + a CDP-diacylglycerol ⇌ H(+) + a 1,2-diacylglycerol-3-phosphate + CTP(3-)  (intracellular)
   Genes: jk1171 or MetaCyc_GJ8V_1213_MONOMER

9. CDP-diacylglycerol:phosphatidylglycerol 3-phosphatidyltransferase (MNXR59314_i), EC 2.7.8.-, 2.7.8.5
   H(+) + CMP + a cardiolipin ⇌ a CDP-diacylglycerol + sn-glycerol 3-phosphate(2-)  (intracellular)
   Genes: jk0258 or MetaCyc_GJ8V_264_MONOMER

10. R07390 (MNXR56282_i), EC 2.7.8.-
   alditol + a cardiolipin ⇌ 2 sn-glycerol 3-phosphate(2-)  (intracellular)
   Genes: jk0258 or MetaCyc_GJ8V_264_MONOMER

11. Phosphatidylglycerophosphate phosphohydrolase (MNXR56093_i), EC 3.1.3.27
   H2O + 3-(3-sn-phosphatidyl)-sn-glycerol 1-phosphate ⇌ sn-glycerol 3-phosphate(2-) + phosphate  (intracellular)